Folate transport and metabolism - Escherichia coli O55:H7 RM12579 (EPEC)
KEGG pathway elr04981
Organism: Escherichia coli O55:H7 RM12579 (EPEC) (Prokaryotes > Bacteria > Enterobacteria > Escherichia)
Projected from a reference pathway through KEGG orthologs, so not all of it need apply to this organism.
Only part of this genome's gene assignments is listed here.
Class: Organismal Systems > Digestive system

Genes:
- folA (ECO55CA74_00240): dihydrofolate reductase [K00287; EC 1.5.1.3]
- metH (ECO55CA74_23135): B12-dependent methionine synthase [K00548; EC 2.1.1.13]
- thyA (ECO55CA74_16590): thymidylate synthase [K00560; EC 2.1.1.45]
- glyA (ECO55CA74_15250): serine hydroxymethyltransferase [K00600; EC 2.1.2.1]
- ECO55CA74_16995: 5-formyltetrahydrofolate cyclo-ligase family protein [K01934; EC 6.3.3.2]
